Adenine and Adenosine Salvage II (PW686794)

Organism: Bacteroides sp. 3_1_19
Category: Metabolic
Propagated by homology from PW002071

Summary
The salvage of adenine begins with adenine being transporter into the cytosol through a adeP hydrogen symporter. Once in the cytosol adenine is degraded by reacting with a ribose-1-phosphate through an adenosine phosphorylase resulting in the release of a phosphate and adenosine. Adenosine is then deaminated by reacting with water, a hydrogen ion and an adenosine deaminase resulting in the release of an ammonium and a inosine . Inosine can then be phosphorylated through an ATP driven inosine kinase resulting in the release of an ADP, a hydrogen ion and a IMP